AGORA 1.03 Mitsuokella multacida DSM 20544: Sulfur metabolism
Organism: Mitsuokella multacida DSM 20544
4 reactions and 6 genes.

1. Sulfite reductase (ferredoxin)
   3 Oxidized ferredoxin + 3 Water + Hydrogen sulfide <=> 3 Reduced ferredoxin + 2 proton + Sulfite  (cytosol)
   Genes: 500635.8.peg.1122

2. AMP,sulfite:(FAD) oxidoreductase
   AMP + Flavin adenine dinucleotide oxidized + 2 proton + Sulfite <=> 5-adenylyl sulfate(2-) + Flavin adenine dinucleotide reduced  (cytosol)
   Genes: 500635.8.peg.832

3. Sulfate adenyltransferase, EC 2.7.7.4
   ATP + GTP + Water + sulfate => 5-adenylyl sulfate(2-) + GDP + hydrogenphosphate + Diphosphate  (cytosol)
   Genes: 500635.8.peg.829 and 500635.8.peg.830

4. Thioredoxin reductase (EC 1.8.1.9)
   proton + Nicotinamide adenine dinucleotide phosphate - reduced + Oxidized thioredoxin <=> Nicotinamide adenine dinucleotide phosphate + Reduced thioredoxin  (cytosol)
   Genes: 500635.8.peg.1323 or 500635.8.peg.1773

Genes: 500635.8.peg.832, 500635.8.peg.1122, 500635.8.peg.829, 500635.8.peg.830, 500635.8.peg.1323, 500635.8.peg.1773